cleanWorkspace (franciscozorrilla/Chalmers-iGEM2018): Thiamine metabolism
Organism: an organism or community that the file does not name
12 reactions and 17 genes.

1. acid phosphatase (secreted) (r_0116), EC 3.1.3.2
   FMN + H2O → phosphate + riboflavin  (system)
   Genes: KQC43362.1 or KQC43365.1 or KQC44207.1 or KQC44986.1 or KQC45504.1 or KQC45505.1 or KQC45778.1 or KQC45812.1
   Note: Included by getModelFromHomology

2. adenylate kinase (r_0148), EC 2.7.4.10, 2.7.4.3
   AMP + ATP → 2 ADP  (system)
   Genes: KQC44227.1 or KQC44757.1 or KQC45113.1
   Note: Included by getModelFromHomology

3. adenylate kinase (GTP) (r_0150), EC 2.7.4.10
   AMP + GTP ⇌ ADP + GDP  (system)
   Genes: KQC44227.1 or KQC44757.1
   Note: Included by getModelFromHomology

4. alkaline phosphatase (dihydroneopterin) (r_0188), EC 3.1.3.1, 3.1.3.54, 3.1.7.6
   7,8-dihydroneopterin 3'-triphosphate + 3 H2O → 7,8-dihydroneopterin + 2 H+ + 3 phosphate  (system)
   Genes: KQC44528.1
   Note: Included by getModelFromHomology

5. hydroxyethylthiazole kinase (r_0556), EC 2.5.1.3, 2.7.1.50
   5-(2-hydroxyethyl)-4-methylthiazole + ATP → 4-methyl-5-(2-phosphonooxyethyl)thiazole + ADP + H+  (system)
   Genes: KQC40427.1
   Note: Included by getModelFromHomology

6. thiamine-phosphate diphosphorylase (r_1036), EC 2.5.1.3, 2.7.1.50
   4-amino-2-methyl-5-diphosphomethylpyrimidine + 4-methyl-5-(2-phosphonooxyethyl)thiazole + H+ → diphosphate + TMP  (system)
   Genes: KQC40427.1
   Note: Included by getModelFromHomology

7. thiamin phosphatase (r_1033), EC 3.1.3.2
   H2O + TMP → phosphate + thiamine  (system)
   Genes: KQC43362.1 or KQC43365.1 or KQC44207.1 or KQC44986.1 or KQC45504.1 or KQC45505.1 or KQC45778.1 or KQC45812.1
   Note: Included by getModelFromHomology

8. thiamine diphosphokinase (r_1034), EC 2.7.6.2
   ATP + thiamine → AMP + H+ + TDP  (system)
   Genes: KQC41014.1
   Note: Included by getModelFromHomology

9. thiamin diphosphatase (r_1032), EC 3.1.3.2
   2 H2O + TDP → H+ + 2 phosphate + thiamine  (system)
   Genes: KQC43362.1 or KQC43365.1 or KQC44207.1 or KQC44986.1 or KQC45504.1 or KQC45505.1 or KQC45778.1 or KQC45812.1
   Note: Included by getModelFromHomology

10. thiamine-diphosphate kinase (r_1035), EC 2.7.6.2
   ATP + TDP → ADP + thiamine(1+) triphosphate(4-)  (system)
   Genes: KQC41014.1
   Note: Included by getModelFromHomology

11. hydroxymethylpyrimidine kinase (ATP) (r_0561), EC 2.7.1.49, 2.7.4.7
   4-amino-5-hydroxymethyl-2-methylpyrimidine + ATP → 4-amino-2-methyl-5-phosphomethylpyrimidine + ADP + H+  (system)
   Genes: KQC40385.1 or KQC40750.1 or KQC41187.1
   Note: Included by getModelFromHomology

12. phosphomethylpyrimidine kinase (r_0903), EC 2.7.1.49, 2.7.4.7
   4-amino-2-methyl-5-phosphomethylpyrimidine + ATP → 4-amino-2-methyl-5-diphosphomethylpyrimidine + ADP  (system)
   Genes: KQC40385.1 or KQC40750.1 or KQC41187.1
   Note: Included by getModelFromHomology

Genes: KQC43362.1, KQC43365.1, KQC44207.1, KQC44986.1, KQC45504.1, KQC45505.1, KQC45778.1, KQC45812.1, KQC44227.1, KQC44757.1, KQC45113.1, KQC44528.1, KQC40427.1, KQC40385.1, KQC40750.1, KQC41187.1, KQC41014.1